One subsystem of AGORA2 Lactobacillus paracasei subsp paracasei Lpp120, a genome-scale metabolic model of Lactobacillus paracasei subsp paracasei Lpp120, version 2.01: 17 reactions and 25 genes.
Reactions are grouped by the subsystem they have in other AGORA2 strains.

1. Methyltransferase, EC 2.1.1.-
   5 Methyltetrahydropteroyltri L glutamate + S-Adenosyl-L-homocysteine + proton <=> S-Adenosyl-L-methionine + Tetrahydropteroyltri L glutamate  (cytoplasm)
   Genes: LPP120_RS03915
   MetaNetX MNXR29256

2. S-adenosyl-L-methionine:S-adenosyl-L-methionine 3-amino-3-carboxypropyltransferase
   3 S-Adenosyl-L-methionine <=> 3 5-Methylthioadenosine + 4 proton + Nicotianamine  (cytoplasm)
   Genes: LPP120_RS04130

3. S-adenosylhomocysteine nucleosidase reversible, EC 3.2.2.9
   S-Adenosyl-L-homocysteine + Water <=> Adenine + S-Ribosyl-L-homocysteine  (cytoplasm)
   Genes: LPP120_RS03215 and LPP120_RS03215
   MetaNetX MNXR579

4. S-ribosylhomocysteine cleavage enzyme, EC 4.4.1.21
   S-Ribosyl-L-homocysteine => 4,5-dihydroxy-2,3-pentanedione + L-homocysteine  (cytoplasm)
   Genes: LPP120_RS08730 or WP_003563944.1
   MetaNetX MNXR4623

5. Cystathionine Beta-Synthase, EC 4.2.1.22
   L-homocysteine + L-serine => L-cystathionine + Water  (cytoplasm)
   Genes: 1256223.3.1833_5.peg
   Rhea 10115; KEGG R01290; MetaNetX MNXR97019

6. Cystathionine G-Lyase, EC 4.4.1.1
   L-cystathionine + Water => 2-Oxobutanoate + L-cysteine + Ammonium  (cytoplasm)
   Genes: LPP120_RS09645
   Rhea 14008; KEGG R01001; MetaNetX MNXR97012

7. Cysteine Desulfhydrase, EC 4.4.1.1
   L-cysteine + Water => Hydrogen sulfide + Ammonium + Pyruvate  (cytoplasm)
   Genes: LPP120_RS09645 or LPP120_RS07430 or WP_011674193.1
   MetaNetX MNXR82085

8. cysteine synthase, EC 2.5.1.47
   O-Acetyl-L-serine + Hydrogen sulfide => Acetate + L-cysteine + proton  (cytoplasm)
   Genes: 1256223.3.1833_5.peg
   MetaNetX MNXR30965

9. cysteine synthase (Thiosulfate), EC 2.5.1.47
   O-Acetyl-L-serine + Reduced thioredoxin + thiosulfate(2-) <=> Acetate + L-cysteine + proton + Sulfite + Oxidized thioredoxin  (cytoplasm)
   Genes: LPP120_RS04130
   MetaNetX MNXR82091

10. L-methionine-S-oxide reductase, reversible, EC 1.8.4.13, 1.8.4.14
   L-Methionine Sulfoxide + Reduced thioredoxin <=> Water + L-methionine + Oxidized thioredoxin  (cytoplasm)
   Genes: LPP120_RS02775 or LPP120_RS10790
   MetaNetX MNXR83306

11. Methionine Adenosyltransferase, EC 2.5.1.6
   ATP + Water + L-methionine => S-Adenosyl-L-methionine + hydrogenphosphate + Diphosphate  (cytoplasm)
   Genes: LPP120_RS08930
   Rhea 21083; KEGG R00177; MetaNetX MNXR101407

12. cystathionine b-lyase, EC 4.4.1.8
   L-cystathionine + Water => L-homocysteine + Ammonium + Pyruvate  (cytoplasm)
   Genes: 1256223.3.1051_18.peg
   MetaNetX MNXR93712

13. 5 methyltetrahydropteroyltriglutamate homocysteine S methyltransferase, EC 2.1.1.14
   5 Methyltetrahydropteroyltri L glutamate + L-homocysteine => L-methionine + Tetrahydropteroyltri L glutamate  (cytoplasm)
   Genes: 1256223.3.1888_18.peg
   MetaNetX MNXR7613

14. homoserine O-succinyltransferase, EC 2.3.1.46
   L-homoserine + Succinyl-CoA => Coenzyme A + O-Succinyl-L-homoserine  (cytoplasm)
   Genes: 1256223.3.1832.peg
   MetaNetX MNXR3051

15. 3-Mercaptolactate:NAD+ Oxidoreductase, EC 1.1.1.27
   3-Mercaptolactate + Nicotinamide adenine dinucleotide <=> proton + 3-mercaptopyruvate + Nicotinamide adenine dinucleotide - reduced  (cytoplasm)
   Genes: LPP120_RS01150 or LPP120_RS03960 or LPP120_RS11330 or WP_003662706.1 or LPP120_RS03115 or WP_003563599.1
   MetaNetX MNXR69411

16. Serine acetyltransferase (EC 2.3.1.30)
   Acetyl-CoA + L-serine => O-Acetyl-L-serine + Coenzyme A  (cytoplasm)
   Genes: 1256223.3.1429_3.peg or 1256223.3.247_4.peg
   MetaNetX MNXR4808

17. L-Serine Ammonia-Lyase Ec:4.3.1.17
   L-serine => Ammonium + Pyruvate  (cytoplasm)
   Genes: LPP120_RS10785 and LPP120_RS10780
   MetaNetX MNXR84190

Subsystem: Methionine and cysteine metabolism